ROS detoxification in Helicobacter pylori GAMchJs136i
Subsystem of AGORA2 Helicobacter pylori GAMchJs136i, a genome-scale metabolic model of Helicobacter pylori GAMchJs136i, version 2.01. It holds 3 reactions and 6 genes.
Reactions are grouped by the subsystem they have in other AGORA2 strains.

- 2 H+ + 2 superoxide => Hydrogen peroxide + O2 in the cytoplasm. Superoxide Dismutase (EC 1.15.1.1), encoded by HMPREF1436_RS08175.
- Hydrogen peroxide + Reduced thioredoxin => 2 H2O + Oxidized thioredoxin in the cytoplasm. hydrogen peroxide reductase (thioredoxin) (EC 1.11.1.7), encoded by HMPREF1436_RS04880 or HMPREF1436_RS07315.
- 2 Hydrogen peroxide => 2 H2O + O2 in the cytoplasm. Hydrogen-Peroxide:Hydrogen-Peroxide Oxidoreductase Ec:1.11.1.6, encoded by HMPREF1436_RS03610 or WP_001958480.1 or HMPREF1436_RS09575 or WP_001958480.1 or HMPREF1436_RS03610 or HMPREF1436_RS09575.

Genes: HMPREF1436_RS08175, HMPREF1436_RS04880, HMPREF1436_RS07315, HMPREF1436_RS03610, WP_001958480.1, HMPREF1436_RS09575